Pentose phosphate pathway in Lactiplantibacillus plantarum
Subsystem of Lactobacillus plantarum strain K36 (Tjmoutinho/Lactobacillus), a genome-scale metabolic model of Lactiplantibacillus plantarum. It holds 15 reactions and 19 genes.
The model file names no subsystems; reactions are grouped by the subsystem or pathway that their identifiers have in BiGG, VMH, KEGG or MetaCyc, so a group may be only a fragment of its pathway.

reaction | equation | compartment | EC | gene rule | PMID
beta-D-Glucose:NAD+ 1-oxoreductase | NAD + beta-D-Glucose ⇌ NADH + H+ + Gluconolactone | cytosol | 1.1.1.118, 1.1.1.47 | 1590_._350_._peg_._1674 or 1590_._350_._peg_._1674 | -
beta-D-Glucose:NADP+ 1-oxoreductase | NADP + beta-D-Glucose ⇌ NADPH + H+ + Gluconolactone | cytosol | 1.1.1.119, 1.1.1.47 | 1590_._350_._peg_._1674 or 1590_._350_._peg_._1674 | -
ATP:D-ribose 5-phosphotransferase | ATP + D-Ribose ⇌ ADP + H+ + ribose-5-phosphate | cytosol | 2.7.1.15 | 1590_._350_._peg_._2069 or 1590_._350_._peg_._55 | -
ATP:D-ribose-5-phosphate diphosphotransferase | ATP + ribose-5-phosphate ⇌ AMP + H+ + PRPP | cytosol | 2.7.6.1 | 1590_._350_._peg_._3093 or 1590_._350_._peg_._481 | -
Sedoheptulose-7-phosphate:D-glyceraldehyde-3-phosphate glycolaldehyde transferase | Glyceraldehyde3-phosphate + Sedoheptulose7-phosphate ⇌ ribose-5-phosphate + D-Xylulose5-phosphate | cytosol | 2.2.1.1 | 1590_._350_._peg_._1029 or 1590_._350_._peg_._2919 | -
D-Ribose 1,5-phosphomutase | Ribose 1-phosphate ⇌ ribose-5-phosphate | cytosol | 5.4.2.2, 5.4.2.7 | 1590_._350_._peg_._106 or 1590_._350_._peg_._133 | -
D-Ribulose-5-phosphate 3-epimerase | D-Ribulose5-phosphate ⇌ D-Xylulose5-phosphate | cytosol | 5.1.3.1 | 1590_._350_._peg_._1355 | -
D-Xylulose 5-phosphate D-glyceraldehyde-3-phosphate-lyase (adding phosphate; acetyl-phosphate-forming) | Phosphate + D-Xylulose5-phosphate → H2O + Glyceraldehyde3-phosphate + Acetylphosphate | cytosol | 4.1.2.22, 4.1.2.9 | 1590_._350_._peg_._2352 or 1590_._350_._peg_._2931 | -
sedoheptulose-7-phosphate:D-glyceraldehyde-3-phosphate glyceronetransferase | Glyceraldehyde3-phosphate + Sedoheptulose7-phosphate ⇌ D-fructose-6-phosphate + D-Erythrose4-phosphate | cytosol | 2.2.1.2 | 1590_._350_._peg_._2920 | -
ATP:2-dehydro-3-deoxy-D-gluconate 6-phosphotransferase | ATP + 2-keto-3-deoxygluconate ⇌ ADP + H+ + 2-Keto-3-deoxy-6-phosphogluconate | cytosol | 2.7.1.178, 2.7.1.45 | 1590_._350_._peg_._173 | -
Deoxyribokinase | ADP + H+ + deoxyribose-5-phosphate ⇌ ATP + Thyminose | cytosol | 2.7.1.15 | 1590_._350_._peg_._2069 or 1590_._350_._peg_._55 | -
ATP:D-Gluconate 6-phosphotransferase | ATP + GLCN ⇌ ADP + H+ + 6-Phospho-D-gluconate | cytosol | 2.7.1.12 | 1590_._350_._peg_._3062 or 1590_._350_._peg_._3062 | -
6-Phospho-D-gluconate:NADP+ 2-oxidoreductase (decarboxylating) | NADP + 6-Phospho-D-gluconate → NADPH + CO2 + D-Ribulose5-phosphate | cytosol | 1.1.1.351, 1.1.1.44 | 1590_._350_._peg_._1283 or 1590_._350_._peg_._3063 | -
beta-D-Glucose-6-phosphate:NADP+ 1-oxoreductase | NADP + beta-D-Glucose 6-phosphate ⇌ NADPH + H+ + 6-phospho-D-glucono-1-5-lactone | cytosol | 1.1.1.49 | 1590_._350_._peg_._2370 | -
6-Phospho-D-glucono-1,5-lactone lactonohydrolase | H2O + 6-phospho-D-glucono-1-5-lactone → H+ + 6-Phospho-D-gluconate | cytosol | 3.1.1.31 | 1590_._350_._peg_._3136 | -

Genes: 1590_._350_._peg_._1674, 1590_._350_._peg_._2069, 1590_._350_._peg_._55, 1590_._350_._peg_._173, 1590_._350_._peg_._1355, 1590_._350_._peg_._3136, 1590_._350_._peg_._2920, 1590_._350_._peg_._3093, 1590_._350_._peg_._481, 1590_._350_._peg_._1283, 1590_._350_._peg_._3063, 1590_._350_._peg_._2352, 1590_._350_._peg_._2931, 1590_._350_._peg_._1029, 1590_._350_._peg_._2919, 1590_._350_._peg_._3062, 1590_._350_._peg_._2370, 1590_._350_._peg_._106, 1590_._350_._peg_._133